One subsystem of The Consensus Genome-Scale Metabolic Model of Yeast (hongzhonglu/digital_cell_course), a genome-scale metabolic model of Saccharomyces cerevisiae S288C: 11 reactions and 8 genes.

1. ATP phosphoribosyltransferase, EC 2.4.2.17
   ATP + PRPP -> 5-phosphoribosyl-ATP + diphosphate  (cytoplasm)
   Genes: HIS1 [YER055C]
   KEGG R01071; MetaNetX MNXR96132

2. phosphoribosyl-ATP pyrophosphatase, EC 1.1.1.23, 3.5.4.19, 3.6.1.31
   5-phosphoribosyl-ATP + H2O -> 1-(5-phosphoribosyl)-5'-AMP + diphosphate + H+  (cytoplasm)
   Genes: HIS4 [YCL030C]
   KEGG R04035; MetaNetX MNXR103155

3. phosphoribosyl-AMP cyclohydrolase, EC 1.1.1.23, 3.5.4.19, 3.6.1.31
   1-(5-phosphoribosyl)-5'-AMP + H2O -> 1-(5-phospho-D-ribosyl)-5-[(5-phospho-D-ribosylamino)methylideneamino]imidazole-4-carboxamide  (cytoplasm)
   Genes: HIS4 [YCL030C]
   Evidence: PMID 7049842
   KEGG R04037; MetaNetX MNXR103154

4. 1-(5-phosphoribosyl)-5-[(5-phosphoribosylamino)methylideneamino)imidazole-4-carboxamide isomerase, EC 5.3.1.16
   1-(5-phospho-D-ribosyl)-5-[(5-phospho-D-ribosylamino)methylideneamino]imidazole-4-carboxamide -> 5-[(5-phospho-1-deoxy-D-ribulos-1-ylamino)methylideneamino]-1-(5-phospho-D-ribosyl)imidazole-4-carboxamide  (cytoplasm)
   Genes: HIS6 [YIL020C]
   KEGG R04640; MetaNetX MNXR103169

5. Imidazole-glycerol-3-phosphate synthase, EC 2.4.2.-, 4.1.3.-
   5-[(5-phospho-1-deoxy-D-ribulos-1-ylamino)methylideneamino]-1-(5-phospho-D-ribosyl)imidazole-4-carboxamide + L-glutamine -> AICAR + D-erythro-1-(imidazol-4-yl)glycerol 3-phosphate + H+ + L-glutamate  (cytoplasm)
   Genes: HIS7 [YBR248C]
   KEGG R04558; MetaNetX MNXR100811

6. imidazoleglycerol-phosphate dehydratase, EC 4.2.1.19
   D-erythro-1-(imidazol-4-yl)glycerol 3-phosphate -> 3-(imidazol-4-yl)-2-oxopropyl dihydrogen phosphate + H2O  (cytoplasm)
   Genes: HIS3 [YOR202W]
   KEGG R03457; MetaNetX MNXR100813

7. histidinol-phosphate transaminase, EC 2.6.1.9
   3-(imidazol-4-yl)-2-oxopropyl dihydrogen phosphate + L-glutamate -> 2-oxoglutarate + L-histidinol phosphate  (cytoplasm)
   Genes: HIS5 [YIL116W]
   KEGG R03243; MetaNetX MNXR95852

8. histidinol-phosphatase, EC 3.1.3.15
   H2O + L-histidinol phosphate -> L-histidinol + phosphate  (cytoplasm)
   Genes: HIS2 [YFR025C]
   KEGG R03013; MetaNetX MNXR100642

9. histidinol dehydrogenase, EC 1.1.1.23, 3.5.4.19, 3.6.1.31
   H2O + L-histidinol + 2 NAD -> 3 H+ + L-histidine + 2 NADH  (cytoplasm)
   Genes: HIS4 [YCL030C]
   KEGG R01158; MetaNetX MNXR100587

10. raffinose invertase
   H2O + raffinose -> D-fructose + melibiose  (extracellular)
   Evidence: PMID 4967422
   KEGG R02410; MetaNetX MNXR103420
   Note: model.S(612,2007) curated (PR #222)

11. Imidazole acetaldehyde:NAD+ oxidoreductase, EC 1.2.1.3
   H2O + NAD + Imidazole-4-acetaldehyde <-> 2 H+ + NADH + Imidazole-4-acetate  (cytoplasm)
   Genes: HFD1 [YMR110C]
   KEGG R04065; MetaNetX MNXR95745
   Note: added after new annotation (PR #142) | model.S(601,3660) curated (PR #222)

Genes: HIS6, HIS1, HIS4, HIS2, HIS5, HIS7, HIS3, HFD1

Subsystem: Histidine metabolism